Sterol Biosynthesis in Staphylococcus aureus subsp. aureus N315
Subsystem of Becker2005 - Genome-scale metabolic network of Staphylococcus aureus (iSB619) (openCONTRABASS/CONTRABASS), a genome-scale metabolic model of Staphylococcus aureus subsp. aureus N315. It holds 6 reactions and 3 genes.
The model file names no subsystems; reactions are grouped by the subsystem or pathway that their identifiers have in BiGG, VMH, KEGG or MetaCyc, so a group may be only a fragment of its pathway.

reaction | equation | compartment | EC | gene rule | PMID
mevalonate kinase (atp) | ATP + (R)-Mevalonate => (R)-5-Phosphomevalonate + ADP + H+ | cytosol | 2.7.1.36 | SA0547 | -
phosphomevalonate kinase | (R)-5-Phosphomevalonate + ATP => (R)-5-Diphosphomevalonate + ADP | cytosol | 2.7.4.2 | SA0549 | -
diphosphomevalonate decarboxylase | (R)-5-Diphosphomevalonate + ATP => ADP + CO2 + Isopentenyl diphosphate + Phosphate | cytosol | 4.1.1.33 | SA0548 | -
mevalonate kinase (ctp) | CTP + (R)-Mevalonate => (R)-5-Phosphomevalonate + CDP + H+ | cytosol | 2.7.1.36 | SA0547 | -
mevalonate kinase (gtp) | GTP + (R)-Mevalonate => (R)-5-Phosphomevalonate + GDP + H+ | cytosol | 2.7.1.36 | SA0547 | -
mevalonate kinase (utp) | (R)-Mevalonate + UTP => (R)-5-Phosphomevalonate + H+ + UDP | cytosol | 2.7.1.36 | SA0547 | -